Core_model_1_0_0_alpha (Subasree514/Flux_Simulations): Calvin-Benson-Bassham cycle
Organism: an organism or community that the file does not name
3 reactions.

1. 1.2.1.13-RXN:Glyceraldehyde-3-phosphate dehydrogenase (NADP+) (phosphorylating)
   1,3-Bisphospho-D-glycerate + NADPH + H+ -> Glyceraldehyde3-phosphate + NADP + Pi  (plastid)

2. SEDOBISALDOL-RXN:NIL, EC 4.1.2.-
   DIHYDROXY-ACETONE-PHOSPHATE + ERYTHROSE-4P -> D-SEDOHEPTULOSE-1-7-P2  (plastid)

3. SEDOHEPTULOSE-BISPHOSPHATASE-RXN:Sedoheptulose-bisphosphatase, EC 3.1.3.37
   D-SEDOHEPTULOSE-1-7-P2 + H2O -> D-SEDOHEPTULOSE-7-P + Pi  (plastid)